Organism: Saccharomyces cerevisiae S288C
Source: YMDB

Reactions of these enzymes among the pathway's metabolites
1. PA(14:1(9Z)/14:1(11Z)) + Hydrogen Ion + Cytidine triphosphate => Pyrophosphate + CDP-DG(14:1(9Z)/14:1(11Z)); enzyme: Phosphatidate cytidylyltransferase (CDS1), Phosphatidate cytidylyltransferase, mitochondrial (TAM41)
2. CDP-DG(14:1(9Z)/14:1(11Z)) + Glycerol 3-phosphate => PGP(16:0/16:0) + Hydrogen Ion + Cytidine monophosphate; enzyme: CDP-diacylglycerol--glycerol-3-phosphate 3-phosphatidyltransferase (PGS1)
3. PGP(16:0/16:0) + water => phosphate + PG(16:0/16:0); enzyme: Phosphatidylglycerophosphatase GEP4, mitochondrial (GEP4)
4. PG(16:0/16:0) + CDP-DG(16:1(11Z)/26:0) => Cytidine monophosphate + Hydrogen Ion + CL(14:1(9Z)/14:1(11Z)/16:1(11Z)/26:0); enzyme: Cardiolipin synthase (CRD1)
5. CL(14:1(9Z)/14:1(11Z)/16:1(11Z)/26:0) => 1-MLCL(0:0/16:0/16:0/16:0); enzyme: Cld1p (N1P9W4)
6. 2-MLCL(16:0/16:0/16:0/0:0) => CL(14:1(9Z)/14:1(11Z)/16:1(11Z)/26:0); enzyme: Taz1p (N1NWI7)

Proteins
Probable 1-acyl-sn-glycerol-3-phosphate acyltransferase (SLC1, YDL052C, P33333); Glycerol-3-phosphate O-acyltransferase 1 (GPT1, YBL011W, P32784); Glycerol-3-phosphate O-acyltransferase 2 (GPT2, YKR067W, P36148); Lysophospholipid acyltransferase (ALE1, YOR175C, Q08548); CDP-diacylglycerol--glycerol-3-phosphate 3-phosphatidyltransferase (PGS1, YCL004W, P25578); Phosphatidate cytidylyltransferase (CDS1, YBR029C, P38221); Cardiolipin synthase (CRD1, YDL142C, Q07560); Lipase 5 (TGL5, YOR081C, Q12043); Lipase 4 (TGL4, YKR089C, P36165); Phosphatidylglycerophosphatase GEP4, mitochondrial (GEP4, YHR100C, P38812); Taz1p (N1NWI7); Cld1p (N1P9W4); Mitochondrial distribution and morphology protein 35 (MDM35, YKL053C-A, O60200); Mitochondrial distribution and morphology protein 10 (MDM10, YAL010C, P18409); Maintenance of mitochondrial morphology protein 1 (MMM1, YLL006W, P41800); Mitochondrial distribution and morphology protein 34 (MDM34, YGL219C, P53083); Phosphatidate cytidylyltransferase, mitochondrial (TAM41, YGR046W, P53230); Protein UPS1, mitochondrial (UPS1, YLR193C, Q05776); Lysophosphatidic acid:oleoyl-CoA acyltransferase 1 (LOA1, YPR139C, Q06508); Mitochondrial distribution and morphology protein 12 (MDM12, YOL009C, Q92328)

Metabolites
Coenzyme A; Glycerol 3-phosphate; Pyrophosphate; LPA(16:0/0:0); Cytidine triphosphate; Palmityl-CoA; Dihydroxyacetone phosphate; Cytidine monophosphate; NADPH; NADP; hexadec-2-enoyl-CoA; palmitoyl-CoA; hydron; water; phosphate; PA(16:0/16:1(9Z)); CL(14:1(9Z)/14:1(11Z)/16:1(11Z)/26:0); 1-MLCL(0:0/16:0/16:0/16:0); 2-MLCL(16:0/16:0/16:0/0:0); CDP-DG(14:1(9Z)/14:1(11Z)); CDP-DG(16:1(11Z)/26:0); PA(14:1(9Z)/14:1(11Z)); PGP(16:0/16:0); PG(16:0/16:0); Glycerone phosphate

Pathway: Cardiolipin Biosynthesis CL(14:1(9Z)/14:1(11Z)/16:1(11Z)/26:0) (PW010440)